Alternate Carbon Metabolism in an organism or community that the file does not name
Subsystem of NL_bin_10_pep (JianfengLiu1/Biohydrogen_GEMs_iMeta), a genome-scale metabolic model of an organism or community that the file does not name. It holds 38 reactions and 19 genes.
The model file names no subsystems; reactions are grouped by the subsystem or pathway that their identifiers have in BiGG, VMH, KEGG or MetaCyc, so a group may be only a fragment of its pathway.

- 3-Hydroxypropanal + H+ + NADPH <-> 1,3-Propanediol + NADP+ in the cytosol. 1,3-propanediol dehydrogenase, encoded by NL_bin_10_GM000137.
- N-acetylmuramate 6-phosphate + H2O -> N-Acetyl-D-glucosamine 6-phosphate + D-Lactate in the cytosol. N-acetylmuramate 6-phosphate hydrolase (EC 4.2.1.126), encoded by NL_bin_10_GM001363.
- Methanol + NAD+ <-> Formaldehyde + H+ + NADH in the cytosol. Alcohol dehydrogenase (methanol) (EC 1.1.1.244), encoded by NL_bin_10_GM000582.
- H2O + NADP+ + Propanal -> 2 H+ + NADPH + Propionate (n-C3:0) in the cytosol. Aldehyde dehydrogenase (propanal, NADP), encoded by NL_bin_10_GM000137.
- ADP + Propanoyl phosphate <-> ATP + Propionate (n-C3:0) in the cytosol. Propionate kinase (EC 2.7.2.15), no gene assigned.
- L-Arginine + H2O -> L-Citrulline + Ammonium in the cytosol. Arginine deiminase (EC 3.5.3.6), encoded by NL_bin_10_GM001340.
- Acetyl-CoA + Butyrate (n-C4:0) -> Acetate + Butanoyl-CoA in the cytosol. Acetyl-CoA:butyrate-CoA transferase (EC 2.8.3.8), no gene assigned.
- 2-Deoxy-D-ribose 5-phosphate -> Acetaldehyde + Glyceraldehyde 3-phosphate in the cytosol. Deoxyribose-phosphate aldolase (EC 4.1.2.4), encoded by NL_bin_10_GM000331.
- Acetaldehyde + H2O + NADP+ -> Acetate + 2 H+ + NADPH in the cytosol. Aldehyde dehydrogenase (acetaldehyde, NADP) (EC 1.2.1.-, 1.2.1.4, 1.2.1.5), encoded by NL_bin_10_GM000137.
- D-tartrate -> H2O + Oxaloacetate in the cytosol. D(-)-tartrate dehydratase (EC 4.2.1.81), encoded by NL_bin_10_GM001917.
- ATP + Glycerol -> ADP + Glycerol 3-phosphate + H+ in the cytosol. Glycerol kinase (EC 2.7.1.30), encoded by NL_bin_10_GM000190.
- ATP + D-Mannose -> ADP + H+ + D-Mannose 6-phosphate in the cytosol. Hexokinase (D-mannose:ATP) (EC 2.7.1.1, 2.7.1.7), no gene assigned.
- D-Mannose 6-phosphate <-> D-Fructose 6-phosphate in the cytosol. Mannose-6-phosphate isomerase (EC 5.3.1.8), encoded by NL_bin_10_GM001824.
- D-Mannose 1-phosphate <-> D-Mannose 6-phosphate in the cytosol. Phosphomannomutase (EC 5.4.2.8), encoded by NL_bin_10_GM000027.
- Hydroxypyruvate <-> 2-Hydroxy-3-oxopropanoate in the cytosol. Hydroxypyruvate isomerase (EC 5.3.1.22), no gene assigned.
- 2-Hydroxy-3-oxopropanoate + H+ + NADH <-> (R)-Glycerate + NAD+ in the cytosol. Tartronate semialdehyde reductase (EC 1.1.1.60), no gene assigned.
- H+ + Hydroxypyruvate + NADH -> (R)-Glycerate + NAD+ in the cytosol. Hydroxypyruvate reductase (NADH) (EC 1.1.1.26, 1.1.1.29, 1.1.1.81), encoded by NL_bin_10_GM000058.
- H+ + Hydroxypyruvate + NADPH -> (R)-Glycerate + NADP+ in the cytosol. Hydroxypyruvate reductase (NADPH) (EC 1.1.1.79, 1.1.1.81), encoded by NL_bin_10_GM000058.
- H2O + Lactose -> D-Galactose + D-Glucose in the periplasm. B-galactosidase (EC 3.2.1.108, 3.2.1.23), encoded by NL_bin_10_GM001524.
- 2-Oxobutanoate + CoA -> Formate + Propanoyl-CoA in the cytosol. 2-Oxobutanoate formate lyase (EC 2.3.1.54), encoded by NL_bin_10_GM000678.
- Propanoyl-CoA + Succinate -> Propionate (n-C3:0) + Succinyl-CoA in the cytosol. Propanoyl-CoA: succinate CoA-transferase (EC 2.8.3.1), no gene assigned.
- Succinyl-CoA -> (S)-Methylmalonyl-CoA in the cytosol. Methylmalonyl-CoA mutase, encoded by NL_bin_10_GM000392.
- H+ + (S)-Methylmalonyl-CoA -> CO2 + Propanoyl-CoA in the cytosol. Methylmalonyl-CoA decarboxylase (EC 4.1.1.41, 4.1.1.9), no gene assigned.
- (R)-Methylmalonyl-CoA <-> (S)-Methylmalonyl-CoA in the cytosol. Methylmalonyl-CoA epimerase (EC 5.1.99.1), encoded by NL_bin_10_GM001609.
- Succinyl-CoA -> (R)-Methylmalonyl-CoA in the cytosol. Methylmalonyl-CoA mutase (EC 5.4.99.2), encoded by NL_bin_10_GM000392.
- H+ + Oxalyl-CoA -> CO2 + Formyl-CoA(4-) in the cytosol. Oxalyl-CoA decarboxylase (EC 4.1.1.8), no gene assigned.
- D-Glucose 1-phosphate <-> D-Glucose 6-phosphate in the cytosol. Phosphoglucomutase (EC 5.4.2.2, 5.4.2.5, 5.4.2.8), encoded by NL_bin_10_GM000793.
- Maltose + Maltotriose -> D-Glucose + Maltotetraose in the cytosol. Amylomaltase (maltotriose) (EC 2.4.1.25), encoded by NL_bin_10_GM001604.
- Maltose + Maltotetraose -> D-Glucose + Maltopentaose in the cytosol. Amylomaltase (maltotetraose) (EC 2.4.1.25), encoded by NL_bin_10_GM001604.
- Maltose + Maltopentaose -> D-Glucose + Maltohexaose in the cytosol. Amylomaltase (maltopentaose) (EC 2.4.1.25), encoded by NL_bin_10_GM001604.
- Maltose + Maltohexaose -> D-Glucose + Maltoheptaose in the cytosol. Amylomaltase (maltohexaose) (EC 2.4.1.25), encoded by NL_bin_10_GM001604.
- Maltoheptaose -> Maltopentaosyltrehalose in the cytosol. Maltooligosyltrehalose synthase (maltoheptaose), no gene assigned.
- H2O + Maltopentaosyltrehalose -> Maltopentaose + Trehalose in the cytosol. Maltooligosyltrehalose trehalohydrolase (maltopentaosyltrehalose), encoded by NL_bin_10_GM000874.
- Maltopentaose -> Maltotriosyltrehalose in the cytosol. Maltooligosyltrehalose synthase (maltopentaose), no gene assigned.
- H2O + Maltotriosyltrehalose -> Maltotriose + Trehalose in the cytosol. Maltooligosyltrehalose trehalohydrolase (maltotriosyltrehalose), encoded by NL_bin_10_GM000874.
- H2O + Maltotriose -> D-Glucose + Maltose in the cytosol. Maltodextrin glucosidase (maltotriose) (EC 3.2.1.20), encoded by NL_bin_10_GM001124.
- Trehalose <-> Maltose in the cytosol. Maltose trehalose isomerase (EC 5.4.99.16), encoded by NL_bin_10_GM001122.
- H2O + Maltotetraose -> D-Glucose + Maltotriose in the cytosol. Maltodextrin glucosidase (maltotetraose), encoded by NL_bin_10_GM001124.